Pathway: Acarbose and validamycin biosynthesis - Exiguobacterium sp. AT1b
KEGG pathway eat00525
Organism: Exiguobacterium sp. AT1b (Prokaryotes > Bacteria > Bacilli > Exiguobacterium)
Genes are placed on KEGG's reference pathway by orthology. The organism may not use every step.
Class: Metabolism > Biosynthesis of other secondary metabolites

## Reactions
- D-Glucose 1-phosphate => dTDP-glucose. dTTP + D-Glucose 1-phosphate <=> Diphosphate + dTDP-glucose (R02328, EC 2.7.7.24). Catalysed by glucose-1-phosphate thymidylyltransferase: EAT1b_1185.
- dTDP-glucose => dTDP-4-oxo-6-deoxy-D-glucose. dTDP-glucose <=> dTDP-4-oxo-6-deoxy-D-glucose + H2O (R06513, EC 4.2.1.46). Catalysed by dTDP-glucose 4,6-dehydratase: EAT1b_1184.

## Compounds on the reference map, across all species
D-Glucose 1-phosphate; dTDP-glucose; dTDP-4-amino-4,6-dideoxy-D-glucose; Acarbose; dTDP-4-oxo-6-deoxy-D-glucose; Validamycin A; 2-epi-5-epi-Valiolone; 2-epi-5-epi-Valiolone 7-phosphate; 5-epi-Valiolone 7-phosphate; 5-epi-Valiolone; 2-Keto-5-epi-valiolone; Valienone; Valienone 7-phosphate; Salbostatin; Cetoniacytone A; Validoxylamine A; alpha-D-Sedoheptulopyranose 7-phosphate; Acarbose 7IV-phosphate; 5-epi-Valiolol 7-phosphate; 1-epi-Valienol 7-phosphate; 1,7-Diphospho-1-epi-valienol; NDP-1-epi-valienol 7-phosphate; dTDP-acarviose-7-phosphate; 1-epi-Valienol 1-phosphate; NDP-1-epi-valienol; Salbostatin 6'-phosphate; Validamine 7-phosphate; Validone 7-phosphate; Validoxylamine A 7'-phosphate; 2-Amino-5-epi-valiolone; 2-Aminovalienone; Cetoniacytone B; Validamycin B; Valienol 1-phosphate; GDP-valienol; Valienol 7-phosphate

## Related pathways
- Pentose phosphate pathway; Amino sugar and nucleotide sugar metabolism
